Miscellaneous in Escherichia coli KTE108
Subsystem of AGORA2 Escherichia coli KTE108, a genome-scale metabolic model of Escherichia coli KTE108, version 2.01. It holds 16 reactions and 29 genes.

1. ADP:alpha-D-aldose-1-phosphate adenylyltransferase
   ADP + beta-L-Aldose 1-phosphate ⇌ ADP-aldose + hydrogenphosphate  (cytosol)
   Genes: WP_001090361.1

2. Amide hydrolase
   Amide + Water ⇌ R total + Ammonium  (cytosol)
   Genes: A1WU_RS17955 or WP_001301272.1

3. cyclic 2,3-diphosphoglycerate synthase
   2,3-bisphosphonato-D-glycerate(5-) + ATP + proton ⇌ ADP + Cyclic 2,3-bisphospho-D-glycerate + hydrogenphosphate  (cytosol)
   Genes: WP_001219242.1 or A1WU_RS01125

4. D-Glyceraldehyde 3-phosphate phosphatase
   L-arginine + Glyceraldehyde 3-phosphate ⇌ proton + L-N2-(2-Carboxyethyl)arginine + hydrogenphosphate  (cytosol)
   Genes: A1WU_RS22365 or WP_000357259.1

5. Carboxylic Acid Dissociation, EC 4.2.1.1
   Carbon dioxide + Water ⇌ proton + Bicarbonate  (cytosol)
   Genes: A1WU_RS13985 or WP_000651599.1 or A1WU_RS15325 or WP_001408391.1

6. Peptidylproline Cis-Trans-Isomerase, EC 5.2.1.8
   Peptidylproline-(Omega=0) ⇌ Peptidylproline-(Omega=180)  (cytosol)
   Genes: WP_000861334.1

7. Aminoacyl-tRNA Aminoacylhydrolase, EC 3.1.1.29
   N-Substituted-Aminoacyl-tRNA + Water → N-Substituted-Amino-Acid + tRNA  (cytosol)
   Genes: A1WU_RS18805

8. S-Adenosyl-L-Methionine:2- (3-Carboxy-3-Aminopropyl)-L-Histidine Methyltransferase, EC 2.1.1.98
   Peptide-2-[3-Carboxy-3-(Methylammonio)Propyl]-L-Histidine + S-Adenosyl-L-homocysteine + proton ⇌ Peptide-2-(3-Carboxy-3-Aminopropyl)-L-Histidine + S-Adenosyl-L-methionine  (cytosol)
   Genes: WP_000068701.1

9. alcohol:NAD+ oxidoreductase
   2-Hydroxymethylnaphthalene + Nicotinamide adenine dinucleotide ⇌ 2-Naphthaldehyde + proton + Nicotinamide adenine dinucleotide - reduced  (cytosol)
   Genes: WP_000855625.1 or A1WU_RS14050 or A1WU_RS20325 or A1WU_RS01845 or A1WU_RS09710 or WP_001058802.1 or A1WU_RS16380

10. alcohol:NAD+ oxidoreductase
   1-Hydroxymethylnaphthalene + Nicotinamide adenine dinucleotide ⇌ 1-Naphthaldehyde + proton + Nicotinamide adenine dinucleotide - reduced  (cytosol)
   Genes: WP_000855625.1 or A1WU_RS14050 or A1WU_RS20325 or A1WU_RS01845 or A1WU_RS09710 or A1WU_RS16380 or WP_001058802.1

11. Orthophosphoric-monoester phosphohydrolase (alkaline optimum)
   Water + Phosphate monoester ⇌ proton + alcohol + hydrogenphosphate  (cytosol)
   Genes: WP_000985541.1

12. NAD+:peptide-diphthamide N-(ADP-D-ribosyl)transferase
   Nicotinamide adenine dinucleotide + Peptide diphthamide ⇌ proton + Nicotinamide + Peptide N-(ADP-D-ribosyl)diphthamide  (cytosol)
   Genes: WP_001412350.1 or A1WU_RS16010

13. primary_alcohol:NAD+ oxidoreductase
   Primary alcohol + Nicotinamide adenine dinucleotide ⇌ Aldehyde + proton + Nicotinamide adenine dinucleotide - reduced  (cytosol)
   Genes: A1WU_RS20325 or WP_000855625.1 or A1WU_RS14050 or WP_001058802.1 or A1WU_RS16380 or A1WU_RS01845 or A1WU_RS09710

14. [Acetyl-CoA carboxylase] phosphate phosphohydrolase
   [Acetyl-CoA carboxylase] phosphate + Water ⇌ [Acetyl-CoA carboxylase] + proton + hydrogenphosphate  (cytosol)
   Genes: WP_000482901.1 or WP_000057871.1

15. Peroxidase (Multiple Substrates), EC 1.11.1.21, 1.11.1.6, 1.11.1.7
   Hydrogen peroxide + methanol → formaldehyde + 2 Water  (cytosol)
   Genes: (A1WU_RS18025 or A1WU_RS06960) or (WP_016247021.1 or A1WU_RS18025)

16. Secondary_alcohol:NAD+ oxidoreductase
   Secondary alcohol + Nicotinamide adenine dinucleotide ⇌ proton + Ketone + Nicotinamide adenine dinucleotide - reduced  (cytosol)
   Genes: A1WU_RS09710 or A1WU_RS01845 or WP_001058802.1 or A1WU_RS16380 or A1WU_RS14050 or WP_000855625.1 or A1WU_RS20325

Genes: WP_001090361.1, A1WU_RS17955, WP_001301272.1, WP_001219242.1, A1WU_RS01125, A1WU_RS22365, WP_000357259.1, A1WU_RS13985, WP_000651599.1, A1WU_RS15325, WP_001408391.1, WP_000861334.1, A1WU_RS18805, WP_000068701.1, WP_000855625.1, A1WU_RS14050, A1WU_RS20325, A1WU_RS01845, A1WU_RS09710, WP_001058802.1, A1WU_RS16380, WP_000985541.1, WP_001412350.1, A1WU_RS16010, WP_000482901.1, WP_000057871.1, A1WU_RS18025, A1WU_RS06960, WP_016247021.1